Reactions with no subsystem in Streptococcus anginosus C238
Subsystem of EMBL GEMs Streptococcus anginosus C238, a genome-scale metabolic model of Streptococcus anginosus C238. It holds 15 reactions and 10 genes.

- Acetaldehyde + H+ + NADPH -> Ethanol + NADP+ in the cytosol. Alcohol dehydrogenase (ethanol, NADP) (EC 1.1.1.71), encoded by WP_003036586.1.
- (S)-3-Hydroxydodecanoyl-CoA <-> H2O + Trans Dodec 2 enoyl CoA in the cytosol. 3 hydroxyacyl CoA dehydratase  3 hydroxydodecanoyl CoA, encoded by WP_003034460.1.
- Reduced FMN + NADP+ -> FMN + H+ + NADPH in the cytosol. NAD(P)H-flavin oxidoreductase (EC 1.5.1.39), encoded by WP_020999598.1.
- Acetoacetyl-CoA + H+ + NADH <-> NAD+ + S 3 Hydroxybutyryl CoA in the cytosol. 3 hydroxyacyl CoA dehydrogenase  acetoacetyl CoA, encoded by WP_041791138.1.
- S 3 Hydroxybutyryl CoA <-> Crotonoyl-CoA + H2O in the cytosol. 3 hydroxyacyl CoA dehydratase  3 hydroxybutanoyl CoA, encoded by WP_003034460.1.
- Acetoacetyl-CoA + Acetyl-CoA + H2O -> CoA + H+ + Hydroxymethylglutaryl CoA in the cytosol. Hydroxymethylglutaryl CoA synthase (ir) (EC 2.3.3.10), encoded by WP_003034078.1.
- 2 H+ + 2 NADPH + Hydroxymethylglutaryl CoA -> CoA + 2 NADP+ + R Mevalonate in the cytosol. Hydroxymethylglutaryl CoA reductase (ir) (EC 1.1.1.34), encoded by WP_020999438.1.
- 5-Formamido-1-(5-phospho-D-ribosyl)imidazole-4-carboxamide -> H2O + IMP in the cytosol. IMP cyclohydrolase (EC 3.5.4.10), encoded by WP_003036901.1.
- Nicotinate D-ribonucleotide + Diphosphate <-> H+ + Nicotinate + 5-Phospho-alpha-D-ribose 1-diphosphate in the cytosol. Nicotinate phosphoribosyltransferase, encoded by WP_003036469.1.
- 3-Phospho-D-glycerate <-> D-Glycerate 2-phosphate in the cytosol. Phosphoglycerate mutase (EC 5.4.2.12), encoded by WP_020999754.1.
- 2 Reduced glutathione + S-Sulfo-L-cysteine <-> L-Cysteine + Oxidized glutathione + H+ + Sulfite in the cytosol. SCYSSL, no gene assigned.
- L-Cysteine + O-Succinyl-L-homoserine -> H+ + Succinate + L Cystathionine in the cytosol. O succinylhomoserine lyase  L cysteine, encoded by WP_003033920.1.
- H2O + L Cystathionine -> 2-Oxobutanoate + L-Cysteine + Ammonium in the cytosol. Cystathionine g lyase, encoded by WP_003033920.1.
- 0.000215957 10-Formyltetrahydrofolate + 0.497466 L-Alanine + 0.000215957 S-Adenosyl-L-methionine + 0.286451 L-Arginine + 0.233442 L-Asparagine + 0.233442 L-Aspartate + 52.4155 ATP + 0.00504062 Calcium + 0.00504062 Chloride + 0.000557809 CoA + 9.68419e-05 Co2+ + 0.129292 CTP + 0.000686609 Cu2+ + 0.0886878 L-Cysteine + 0.0253397 DATP + 0.0261638 DCTP + 0.0261638 DGTP + 0.0253397 DTTP + 0.000215957 FAD + 0.00650293 Fe2+ + 0.00756142 Fe3+ + 0.254849 L-Glutamine + 0.254849 L-Glutamate + 0.59329 Glycine + 0.208303 GTP + 47.0666 H2O + 0.0917461 L-Histidine + 0.281354 L-Isoleucine + 0.189029 Potassium + 0.436303 L-Leucine + 0.332324 L-Lysine + 0.148832 L-Methionine + 0.00840103 Magnesium + 0.000215957 5,10-Methylenetetrahydrofolate + 0.000669178 Mn2+ + 9.68419e-05 Menaquinol 8 + 0.00177318 NAD+ + 0.000432883 NADP+ + 0.179414 L-Phenylalanine + 0.214074 L-Proline + 0.000215957 Pyridoxal 5'-phosphate + 0.000215957 Riboflavin + 0.208977 L-Serine + 0.004201 Sulfate + 0.000215957 5,6,7,8-Tetrahydrofolate + 0.000215957 Thiamine diphosphate + 0.245675 L-Threonine + 0.0550478 L-Tryptophan + 0.133541 L-Tyrosine + 0.0968419 Undecaprenyl-diphospho-N-acetylmuramoyl-(N-acetylglucosamine)-L-ala-D-glu-meso-2,6-diaminopimeloyl-D-ala-D-ala + 0.139553 UTP + 0.409798 L-Valine + 0.000330231 Zinc -> 52.2462 ADP + 52.2462 H+ + 52.242 Phosphate + 0.749462 Diphosphate in the cytosol. Biomass reaction, no gene assigned.
- 8 H+ + Sulfite + 3 Ferredoxin (reduced form 4:2) -> 3 H2O + Hydrogen sulfide + 3 Ferredoxin (oxidized form 4:2) in the cytosol. Sulfite reductase (ferredoxin dependent), no gene assigned.